AGORA2 Streptococcus sanguinis SK353: Reactions with no subsystem
Organism: Streptococcus sanguinis SK353
12 reactions and 12 genes.

- ADP [cytosol] + 4 H+ [extracellular space] + phosphate [cytosol] → ATP [cytosol] + H2O [cytosol] + 3 H+ [cytosol]. ATP synthase (four protons for one ATP) (EC 3.6.3.14), encoded by HMPREF9388_RS05925 and unknown genes and HMPREF9388_RS05930 and unknown gene and HMPREF9388_RS05920 and HMPREF9388_RS05935 and HMPREF9388_RS05915.
- 2 H+ [cytosol] + 0.5 O2 [cytosol] + Ubiquinol-8 [cytosol] → H2O [cytosol] + 2 H+ [extracellular space] + Ubiquinone-8 [cytosol]. cytochrome oxidase bd (ubiquinol-8: 2 protons) (EC 1.10.3.14), encoded by HMPREF9388_RS06570 and unknown genes and HMPREF9388_RS06575 and unknown genes.
- 2 Fe2+ + H+ + NAD+ ⇌ 2 Fe3+ + NADH in the cytosol. Fe2 NAD oxidoreductase, encoded by HMPREF9388_RS05275.
- 0.0079397 10-Formyltetrahydrofolate + 0.0079397 2-Demethylmenaquinone 8 + 0.0079397 5-Methyltetrahydrofolate + 0.0079397 acyl carrier protein + 0.0018061 Peptidoglycan polymer (n subunits) + 0.0079397 Adenosylcobalamin + 0.0018061 Anteisoheptadecanoyllipoteichoic acid (n=24), linked, unsubstituted + 0.0018061 Anteisoheptadecanoyllipoteichoic acid (n=24), linked, N-acetyl-D-glucosamine + 0.0018061 Anteisoheptadecanoyllipoteichoic acid (n=24), linked, D-alanine substituted + 0.0018061 Anteisoheptadecanoyllipoteichoic acid (n=24), linked, glucose substituted + 0.26756 L-alanine + 0.0079397 S-Adenosyl-L-methionine + 0.1934 L-arginine + 0.14833 L-asparagine + 0.14833 L-aspartate + 41.2914 ATP + 0.0079397 calcium(2+) + 0.0079397 Chloride + 0.0085871 cardiolipin (tetraoctadecanoyl, n-C18:0) + 0.0085871 cardiolipin (14-methyl-hexadecanoyl, anteiso-C17) + 0.0085871 cardiolipin (15-methyl-hexadecanoyl, iso-C17) + 0.0079397 CoA + 0.0079397 Co2+ + 0.026124 CTP + 0.0079397 Cu2+ + 0.056954 L-cysteine + 0.015185 dATP + 0.011691 dCTP + 0.011691 dGTP + DNA replication + 0.015185 dTTP + 0.0079397 FAD + 0.0079397 Fe2+ + 0.0079397 Fe3+ + 0.261 L-glutamine + 0.261 L-glutamate + 0.40933 Glycine + 0.0018061 glycerol teichoic acid (n=45), linked, unsubstituted + 0.0018061 glycerol teichoic acid (n=45), linked, D-ala substituted + 0.0018061 glycerol teichoic acid (n=45), linked, glucose substituted + 0.0079397 Reduced glutathione + 0.042403 GTP + 41.257 H+ + 0.081948 L-histidine + 0.0018061 Isoheptadecanoyllipoteichoic acid (n=24), linked, unsubstituted + 0.0018061 Isoheptadecanoyllipoteichoic acid (n=24), linked, N-acetyl-D-glucosamine + 0.0018061 Isoheptadecanoyllipoteichoic acid (n=24), linked, D-alanine substituted + 0.0018061 Isoheptadecanoyllipoteichoic acid (n=24), linked, glucose substituted + 0.27043 L-isoleucine + 0.0079397 potassium + 0.34746 L-leucine + 0.3237 L-lysine + 0.1135 L-methionine + 0.0079397 magnesium + 0.0079397 Mn2+ + 0.0079397 Menaquinone 8 + 0.0079397 NAD+ + 0.0079397 NADP+ + 0.0085871 phosphatidylethanolamine (dioctadecanoyl, n-C18:0) + 0.0085871 Phosphatidylethanolamine (14-methyl-hexadecanoyl, anteiso-C17) + 0.0085871 Phosphatidylethanolamine (15-methyl-hexadecanoyl, iso-C17) + 0.0085871 Phosphatidylglycerol (dioctadecanoyl, n-C18:0) + 0.0085871 Phosphatidylglycerol (14-methyl-hexadecanoyl, anteiso-C17) + 0.0085871 Phosphatidylglycerol (15-methyl-hexadecanoyl, iso-C17) + 0.17619 L-phenylalanine + 0.0079397 Protoheme + 0.16103 L-proline + Protein biosynthesis + 0.0079397 Putrescine + 0.0079397 Pyridoxal 5-phosphate + 0.0079397 Ubiquinone-8 + 0.0079397 Riboflavin + RNA transcription + 0.21675 L-serine + 0.0079397 Siroheme + 0.0079397 sulfate + 0.0079397 Spermidine + 0.0018061 Stearoyllipoteichoic acid (n=24), linked, unsubstituted + 0.0018061 Stearoyllipoteichoic acid (n=24), linked, N-acetyl-D-glucosamine + 0.0018061 Stearoyllipoteichoic acid (n=24), linked, D-alanine substituted + 0.0018061 Stearoyllipoteichoic acid (n=24), linked, glucose substituted + 0.0018061 minor teichoic acid (acetylgalactosamine glucose phosphate, n=30) + 0.0079397 5,6,7,8-Tetrahydrofolate + 0.0079397 Thiamine diphosphate + 0.18684 L-threonine + 0.054496 L-tryptophan + 0.11104 L-tyrosine + 0.0018061 Undecaprenyl diphosphate + 0.028225 UTP + 0.30772 L-valine + 0.0079397 Zinc → 0.0072242 Peptidoglycan polymer (n-1 subunits) + 41.257 ADP + 0.0079397 apoprotein + Produced biomass + 0.0079397 Cobinamide + 0.0079397 5,6-Dimethylbenzimidazole + 45.354 H2O + 41.2491 phosphate + 0.1849 Diphosphate in the cytosol. bio1, no gene assigned.
- H+ + NADH + Riboflavin → NAD+ + Reduced riboflavin in the cytosol. flavin reductase (NAD) (EC 1.5.1.36, 1.5.1.41), encoded by HMPREF9388_RS05405.
- Reduced ferredoxin + NADP+ ⇌ Oxidized ferredoxin + H+ + NADPH in the cytosol. ferredoxin oxidoreductase (EC 1.18.1.2), encoded by WP_002897880.1.
- H+ + Menaquinone 8 + NADH → Menaquinol 8 + NAD+ in the cytosol. NADH dehydrogenase (menaquinone-8 & 0 protons) (EC 1.6.5.3), encoded by WP_002898044.1.
- H+ + NADH + Ubiquinone-8 → NAD+ + Ubiquinol-8 in the cytosol. NADH dehydrogenase (ubiquinone-8 ) (EC 1.6.5.3), encoded by WP_002898044.1.
- 4.5 H+ [cytosol] + NADH [cytosol] + Ubiquinone-8 [cytosol] → 3.5 H+ [extracellular space] + NAD+ [cytosol] + Ubiquinol-8 [cytosol]. NADH dehydrogenase (ubiquinone-8 & 3.5 protons) (EC 1.6.5.3), encoded by WP_002897609.1.
- 3 H+ [cytosol] + Menaquinone 8 [cytosol] + NADH [cytosol] → 2 H+ [extracellular space] + Menaquinol 8 [cytosol] + NAD+ [cytosol]. NADH dehydrogenase (menaquinone-8 & 2 protons) (EC 1.6.5.3), encoded by WP_002897609.1.
- 2-Demethylmenaquinone 8 [cytosol] + 3.8 H+ [cytosol] + NADH [cytosol] → 2-Demethylmenaquinol 8 [cytosol] + 2.8 H+ [extracellular space] + NAD+ [cytosol]. NADH dehydrogenase (demethylmenaquinone-8 & 2.8 protons) (EC 1.6.5.3), encoded by WP_002897609.1.
- 2-Demethylmenaquinone 8 + H+ + NADH → 2-Demethylmenaquinol 8 + NAD+ in the cytosol. NADH dehydrogenase (demethylmenaquinone-8 & 0 protons) (EC 1.6.5.3), encoded by WP_002898044.1.